Ax_model_Jan_17_2025 (sDiegoMart/coralme): Arginine and Proline Metabolism
Organism: Achromobacter
35 reactions and 30 genes.

1. Adenosylmethionine decarboxylase (ADMDC), EC 4.1.1.50
   H+ + S-Adenosyl-L-methionine → S-Adenosylmethioninamine + CO2  (cytosol)
   Genes: 222.273.peg.4635

2. Spermidine synthase (SPMS), EC 2.5.1.16
   S-Adenosylmethioninamine + Putrescine → H+ + 5-Methylthioadenosine + Spermidine  (cytosol)
   Genes: 222.273.peg.4640

3. Glutathionylspermidine synthetase (GSPMDS), EC 6.3.1.8, 6.3.1.9
   Reduced glutathione + ATP + Spermidine → H+ + ADP + Phosphate + Glutathionylspermidine  (cytosol)
   Genes: 222.273.peg.553

4. Glutathionylspermidine amidase (GSPMDA), EC 3.5.1.-, 3.5.1.78
   Glutathionylspermidine + H2O → Reduced glutathione + Spermidine  (cytosol)
   Genes: 222.273.peg.553

5. Spermidine acetyltransferase (SPMDAT1), EC 2.3.1.57
   Acetyl-CoA + Spermidine → H+ + N1-Acetylspermidine + CoA  (cytosol)
   Genes: 222.273.peg.2487

6. Spermidine acetyltransferase (N8) (SPMDAT2), EC 2.3.1.57, 2.6.1.29
   Acetyl-CoA + Spermidine → H+ + N8-Acetylspermidine + CoA  (cytosol)
   Genes: 222.273.peg.2487

7. Aminopropylcadaverine synthase (APCS), EC 2.5.1, 2.5.1.16
   1,5-Diaminopentane + S-Adenosylmethioninamine → H+ + 5-Methylthioadenosine + N-3-aminopropyl-1,5-diaminopentane  (cytosol)
   Genes: 222.273.peg.4640

8. Acetylornithine deacetylase (ACODA), EC 3.5.1.14, 3.5.1.16
   N2-Acetyl-L-ornithine + H2O → Acetate + Ornithine  (cytosol)
   Genes: 222.273.peg.128

9. Ornithine carbamoyltransferase (OCBT), EC 2.1.3.3
   Carbamoyl phosphate + Ornithine ⇌ L-Citrulline + H+ + Phosphate  (cytosol)
   Genes: 222.273.peg.1903

10. Argininosuccinate synthase (ARGSS), EC 6.3.4.5
   L-Citrulline + L-Aspartate + ATP → H+ + N(omega)-(L-Arginino)succinate + Diphosphate + AMP  (cytosol)
   Genes: 222.273.peg.1897

11. Argininosuccinate lyase (ARGSL), EC 4.3.2.1
   N(omega)-(L-Arginino)succinate ⇌ L-Arginine + Fumarate  (cytosol)
   Genes: 222.273.peg.2502 or 222.273.peg.5453

12. Arginine decarboxylase (ARGDC), EC 4.1.1.19
   H+ + L-Arginine → Agmatine + CO2  (cytosol)
   Genes: 222.273.peg.5390

13. Agmatinase (AGMT), EC 3.5.3.11
   H2O + Agmatine → Urea + Putrescine  (cytosol)
   Genes: 222.273.peg.302

14. Putrescine Transaminase (PTRCTA), EC 2.6.1.29, 2.6.1.82
   2-Oxoglutarate + Putrescine → 4-Aminobutanal + L-Glutamate  (cytosol)
   Genes: 222.273.peg.1904

15. Aminobutyraldehyde dehydrogenase (ABUTD), EC 1.2.1.-, 1.2.1.19, 1.2.1.3
   4-Aminobutanal + NAD+ + H2O → 2 H+ + 4-Aminobutanoate + NADH  (cytosol)
   Genes: 222.273.peg.2048

16. 4-aminobutyrate transaminase (ABTA), EC 2.6.1.19
   2-Oxoglutarate + 4-Aminobutanoate → L-Glutamate + Succinic semialdehyde  (cytosol)
   Genes: 222.273.peg.4336

17. Acetylornithine transaminase (ACOTA), EC 2.6.1.11
   2-Oxoglutarate + N2-Acetyl-L-ornithine ⇌ N-Acetyl-L-glutamate 5-semialdehyde + L-Glutamate  (cytosol)
   Genes: 222.273.peg.88 or 222.273.peg.1904

18. N-acetyl-g-glutamyl-phosphate reductase (AGPR), EC 1.2.1.38
   N-Acetyl-L-glutamate 5-semialdehyde + Phosphate + NADP+ ⇌ H+ + NADPH + N-Acetyl-L-glutamyl 5-phosphate  (cytosol)
   Genes: 222.273.peg.707

19. Glutamate 5-kinase (GLU5K), EC 2.7.2.11
   ATP + L-Glutamate → ADP + L-Glutamate 5-phosphate  (cytosol)
   Genes: 222.273.peg.5677

20. Glutamate-5-semialdehyde dehydrogenase (G5SD), EC 1.2.1.41
   H+ + NADPH + L-Glutamate 5-phosphate → Phosphate + NADP+ + L-Glutamate 5-semialdehyde  (cytosol)
   Genes: 222.273.peg.4697

21. L-glutamate 5-semialdehyde dehydratase (spontaneous) (G5SADs)
   L-Glutamate 5-semialdehyde → H+ + 1-Pyrroline-5-carboxylate + H2O  (cytosol)
   Genes: none (spontaneous)

22. 1-pyrroline-5-carboxylate dehydrogenase (P5CD), EC 1.2.1.88, 1.5.1.12
   NAD+ + 1-Pyrroline-5-carboxylate + 2 H2O → H+ + L-Glutamate + NADH  (cytosol)
   Genes: 222.273.peg.3967

23. N-acetylglutamate synthase (ACGS), EC 2.3.1.1
   Acetyl-CoA + L-Glutamate → H+ + N-Acetyl-L-glutamate + CoA  (cytosol)
   Genes: 222.273.peg.1937

24. Acetylglutamate kinase (ACGK), EC 2.7.2.8
   ATP + N-Acetyl-L-glutamate → ADP + N-Acetyl-L-glutamyl 5-phosphate  (cytosol)
   Genes: 222.273.peg.5763

25. Pyrroline-5-carboxylate reductase (P5CR), EC 1.5.1.2
   2 H+ + 1-Pyrroline-5-carboxylate + NADPH → NADP+ + L-Proline  (cytosol)
   Genes: 222.273.peg.3153 or 222.273.peg.5550

26. Proline dehydrogenase (q8) (PROD3)
   Ubiquinone-8 + L-Proline → H+ + Ubiquinol-8 + 1-Pyrroline-5-carboxylate  (cytosol)
   Genes: 222.273.peg.3967

27. Succinate-semialdehyde dehydrogenase (NAD) (SSALx), EC 1.2.1.16, 1.2.1.24
   NAD+ + H2O + Succinic semialdehyde → 2 H+ + Succinate + NADH  (cytosol)
   Genes: 222.273.peg.4337

28. Succinate-semialdehyde dehydrogenase (NADP) (SSALy), EC 1.2.1.16, 1.2.1.79
   NADP+ + H2O + Succinic semialdehyde → 2 H+ + Succinate + NADPH  (cytosol)
   Genes: 222.273.peg.4337

29. Gamma-hydroxybutyrate dehydrogenase (NADH) (GHBDHx), EC 1.1.1.61
   H+ + NADH + Succinic semialdehyde ⇌ Gamma-hydroxybutyrate + NAD+  (cytosol)
   Genes: 222.273.peg.2679

30. Ornithine Decarboxylase (ORNDC), EC 4.1.1.17
   H+ + Ornithine → Putrescine + CO2  (cytosol)
   Genes: 222.273.peg.5390

31. Succinylornithine transaminase (SOTA), EC 2.6.1.81
   2-Oxoglutarate + N2-Succinyl-L-ornithine → N2-Succinyl-L-glutamate 5-semialdehyde + L-Glutamate  (cytosol)
   Genes: 222.273.peg.88

32. Succinylglutamic semialdehyde dehydrogenase (SGSAD), EC 1.2.1.71
   N2-Succinyl-L-glutamate 5-semialdehyde + NAD+ + H2O → 2 H+ + N2-Succinyl-L-glutamate + NADH  (cytosol)
   Genes: 222.273.peg.345

33. Carbamoyl-phosphate synthase (glutamine-hydrolysing) (CBPS), EC 6.3.5.5
   2 ATP + L-Glutamine + Bicarbonate + H2O → 2 H+ + 2 ADP + Phosphate + L-Glutamate + Carbamoyl phosphate  (cytosol)
   Genes: 222.273.peg.4785 and 222.273.peg.4786

34. Arginine decarboxylase (ARGDCpp), EC 4.1.1.19
   H+ + L-Arginine → Agmatine + CO2  (periplasm)
   Genes: 222.273.peg.5390

35. Aminopeptidase (pro-gly) (AMPTASEPG)
   L-Prolinylglycine + H2O → Glycine + L-Proline  (cytosol)
   Genes: 222.273.peg.1740 or 222.273.peg.1422

Genes: 222.273.peg.4697, 222.273.peg.1904, 222.273.peg.4336, 222.273.peg.4337, 222.273.peg.4635, 222.273.peg.302, 222.273.peg.5390, 222.273.peg.1897, 222.273.peg.707, 222.273.peg.4640, 222.273.peg.128, 222.273.peg.553, 222.273.peg.3967, 222.273.peg.2487, 222.273.peg.3153, 222.273.peg.5550, 222.273.peg.1903, 222.273.peg.88, 222.273.peg.345, 222.273.peg.2502, 222.273.peg.5453, 222.273.peg.4785, 222.273.peg.4786, 222.273.peg.5677, 222.273.peg.5763, 222.273.peg.2048, 222.273.peg.1937, 222.273.peg.1740, 222.273.peg.1422, 222.273.peg.2679